Fatty acid elongation in Syntrophomonas sp. DTU018
Subsystem of 1671629.0 (lanl/friendlyNets), a genome-scale metabolic model of Syntrophomonas sp. DTU018. It holds 13 reactions and 5 genes.
The model file names no subsystems; reactions are grouped by the subsystem or pathway that their identifiers have in BiGG, VMH, KEGG or MetaCyc, so a group may be only a fragment of its pathway.

1. Hexanoyl-CoA:acetyl-CoA C-acyltransferase, EC 2.3.1.16
   Hexanoyl-CoA + Acetyl-CoA ⇌ 3-Oxooctanoyl-CoA + CoA  (cytosol)
   Genes: HCF71487.1 or HCF71928.1

2. (S)-Hydroxydecanoyl-CoA hydro-lyase, EC 4.2.1.17, 4.2.1.74
   (S)-Hydroxydecanoyl-CoA ⇌ (2E)-Decenoyl-CoA + H2O  (cytosol)
   Genes: HCF71672.1 or HCF71927.1

3. (S)-3-Hydroxydodecanoyl-CoA hydro-lyase, EC 4.2.1.17, 4.2.1.74
   (S)-3-Hydroxydodecanoyl-CoA ⇌ H2O + (2E)-Dodecenoyl-CoA  (cytosol)
   Genes: HCF71672.1 or HCF71927.1

4. (S)-3-Hydroxyhexadecanoyl-CoA hydro-lyase, EC 4.2.1.17, 4.2.1.74
   (S)-3-Hydroxyhexadecanoyl-CoA ⇌ (2E)-Hexadecenoyl-CoA + H2O  (cytosol)
   Genes: HCF71672.1 or HCF71927.1

5. Octanoyl-CoA:acetyl-CoA C-acyltransferase, EC 2.3.1.16
   Acetyl-CoA + Octanoyl-CoA ⇌ 3-Oxodecanoyl-CoA + CoA  (cytosol)
   Genes: HCF71487.1 or HCF71928.1 or HCF71487.1 or HCF71928.1

6. myristoyl-CoA:acetylCoA C-myristoyltransferase, EC 2.3.1.155, 2.3.1.16
   Myristoyl-CoA + Acetyl-CoA ⇌ 3-Oxopalmitoyl-CoA + CoA  (cytosol)
   Genes: HCF71487.1 or HCF71928.1

7. (S)-Hydroxyoctanoyl-CoA hydro-lyase, EC 4.2.1.17, 4.2.1.74
   (S)-Hydroxyoctanoyl-CoA ⇌ H2O + (2E)-Octenoyl-CoA  (cytosol)
   Genes: HCF71672.1 or HCF71927.1

8. Decanoyl-CoA:acetyl-CoA C-acyltransferase, EC 2.3.1.16
   Acetyl-CoA + Decanoyl-CoA ⇌ 3-Oxododecanoyl-CoA + CoA  (cytosol)
   Genes: HCF71487.1 or HCF71928.1 or HCF71487.1 or HCF71928.1

9. (S)-Hydroxyhexanoyl-CoA:NAD+ oxidoreductase, EC 1.1.1.211, 1.1.1.35
   (S)-Hydroxyhexanoyl-CoA + NAD ⇌ 3-Oxohexanoyl-CoA + NADH + H+  (cytosol)
   Genes: HCF71485.1

10. butanoyl-CoA:acetyl-CoA C-butanoyltransferase, EC 2.3.1.16, 2.3.1.9
   Acetyl-CoA + Butyryl-CoA ⇌ CoA + 3-Oxohexanoyl-CoA  (cytosol)
   Genes: HCF71487.1 or HCF71928.1 or HCF71487.1 or HCF71928.1

11. (S)-3-Hydroxytetradecanoyl-CoA hydro-lyase, EC 4.2.1.17, 4.2.1.74
   (S)-3-Hydroxytetradecanoyl-CoA ⇌ H2O + (2E)-Tetradecenoyl-CoA  (cytosol)
   Genes: HCF71672.1 or HCF71927.1

12. (S)-Hydroxyhexanoyl-CoA hydro-lyase, EC 4.2.1.-, 4.2.1.17, 4.2.1.74
   (S)-Hydroxyhexanoyl-CoA ⇌ H2O + (2E)-Hexenoyl-CoA  (cytosol)
   Genes: HCF71672.1 or HCF71927.1

13. Lauroyl-CoA:acetyl-CoA C-acyltransferase, EC 2.3.1.16
   Acetyl-CoA + Lauroyl-CoA ⇌ 3-Oxotetradecanoyl-CoA + CoA  (cytosol)
   Genes: HCF71487.1 or HCF71928.1 or HCF71487.1 or HCF71928.1

Genes: HCF71487.1, HCF71928.1, HCF71672.1, HCF71927.1, HCF71485.1